1572656.0 (lanl/friendlyNets): Purine metabolism
Organism: Ruminococcaceae bacterium CPB6
52 reactions and 29 genes.
The model file names no subsystems; reactions are grouped by the subsystem or pathway that their identifiers have in BiGG, VMH, KEGG or MetaCyc, so a group may be only a fragment of its pathway.

reaction | equation | compartment | EC | gene rule | PMID
rxn01962_c0: XTP pyrophosphohydrolase | XTP + H2O → XMP + PPi + 2 H+ | cytosol | 3.6.1.-, 3.6.1.19, 3.6.1.66 | WP_086035815.1 | -
rxn00917_c0: Xanthosine-5'-phosphate:L-glutamine amido-ligase (AMP-forming) | H2O + ATP + L-Glutamine + XMP → PPi + AMP + L-Glutamate + 3 H+ + GMP | cytosol | 6.3.5.2 | WP_086035524.1 or WP_086035524.1 | -
rxn00913_c0: Guanosine 5'-monophosphate phosphohydrolase | GMP + H2O → Guanosine + Phosphate | cytosol | 3.1.3.5 | WP_086036067.1 | -
rxn01548_c0: guanosine:phosphate alpha-D-ribosyltransferase | Phosphate + Guanosine ⇌ Guanine + Ribose 1-phosphate | cytosol | 2.4.2.1, 2.4.2.15 | WP_086035842.1 or WP_086035991.1 | -
rxn00915_c0: GMP:diphosphate 5-phospho-alpha-D-ribosyltransferase | PRPP + Guanine → PPi + H+ + GMP | cytosol | 2.4.2.22, 2.4.2.7, 2.4.2.8 | WP_086036879.1 | -
rxn00239_c0: ATP:GMP phosphotransferase | ATP + H+ + GMP ⇌ ADP + GDP | cytosol | 2.7.4.8 | WP_086035666.1 | -
rxn01446_c0: Deoxyguanosine:orthophosphate ribosyltransferase | Phosphate + Deoxyguanosine ⇌ Guanine + deoxyribose-1-phosphate | cytosol | 2.4.2.1, 2.4.2.4 | WP_086035842.1 or WP_086035991.1 | -
rxn01859_c0: Deoxyadenosine:orthophosphate ribosyltransferase | Deoxyadenosine + Phosphate ⇌ Adenine + deoxyribose-1-phosphate | cytosol | 2.4.2.1 | WP_086035842.1 or WP_086035991.1 | -
rxn00139_c0: AMP:diphosphate phospho-D-ribosyltransferase | PRPP + Adenine → PPi + AMP + H+ | cytosol | 2.4.2.7, 2.4.2.8 | WP_086036814.1 | -
rxn01138_c0: Adenosine:phosphate alpha-D-ribosyltransferase | Adenosine + Phosphate ⇌ Adenine + Ribose 1-phosphate | cytosol | 2.4.2.1 | WP_086035842.1 or WP_086035991.1 | -
rxn01358_c0: inosine:phosphate alpha-D-ribosyltransferase | Phosphate + Inosine ⇌ Ribose 1-phosphate + HYXN | cytosol | 2.4.2.1, 2.4.2.15 | WP_086035842.1 or WP_086035991.1 | -
rxn00836_c0: IMP:diphosphate phospho-D-ribosyltransferase | PRPP + HYXN → PPi + H+ + IMP | cytosol | 2.4.2.8 | WP_086036879.1 | -
rxn00838_c0: IMP:L-aspartate ligase (GDP-forming) | GTP + L-Aspartate + IMP → Phosphate + GDP + 2 H+ + Adenylosuccinate | cytosol | 6.3.4.4 | WP_086035523.1 | -
rxn00800_c0: N6-(1,2-dicarboxyethyl)AMP AMP-lyase (fumarate-forming) | Adenylosuccinate ⇌ AMP + Fumarate | cytosol | 4.3.2.2 | WP_086035522.1 or WP_086035522.1 | -
rxn03136_c0: 1-(5'-Phosphoribosyl)-5-amino-4-(N-succinocarboxamide)-imidazole AMP-lyase | SAICAR ⇌ H+ + Fumarate + AICAR | cytosol | 4.3.2.2 | WP_086035522.1 | -
rxn03039_c0: 1-(5'-Phosphoribosyl)-5-amino-4-imidazolecarboxamide:pyrophosphate phosphoribosyltransferase | AICAR + PPi + H+ ⇌ 5-Amino-4-imidazolecarboxyamide + PRPP | cytosol | 2.4.2.7 | WP_086036814.1 | -
rxn00790_c0: 5-phosphoribosylamine:diphosphate phospho-alpha-D-ribosyltransferase (glutamate-amidating) | H2O + L-Glutamine + PRPP → 5-Phosphoribosylamine + PPi + L-Glutamate + H+ | cytosol | 2.4.2.14 | WP_086035521.1 | -
rxn02895_c0: 5-Phospho-D-ribosylamine:glycine ligase (ADP-forming) | ATP + Glycine + 5-Phosphoribosylamine → ADP + Phosphate + H+ + GAR | cytosol | 6.3.4.13 | WP_086036440.1 | -
rxn03004_c0: 10-Formyltetrahydrofolate:5'-phosphoribosylglycinamide formyltransferase | 10-Formyltetrahydrofolate + GAR ⇌ H+ + Tetrahydrofolate + N-Formyl-GAR | cytosol | 2.1.2.2 | WP_086036443.1 | -
rxn03137_c0: 10-Formyltetrahydrofolate:5'-phosphoribosyl-5-amino-4-imidazolecarboxamide formyltransferase | 10-Formyltetrahydrofolate + AICAR ⇌ Tetrahydrofolate + FAICAR | cytosol | 2.1.2.3 | WP_086036441.1 | -
rxn00832_c0: IMP 1,2-hydrolase (decyclizing) | H2O + IMP ⇌ FAICAR | cytosol | 2.1.2.3, 3.5.4.10 | WP_086036442.1 | -
rxn03084_c0: 5'-Phosphoribosylformylglycinamide:L-glutamine amido-ligase (ADP-forming) | H2O + ATP + L-Glutamine + N-Formyl-GAR → ADP + Phosphate + L-Glutamate + H+ + 5'-Phosphoribosylformylglycinamidine | cytosol | 6.3.5.3 | WP_086036885.1 and WP_086036885.1 | -
rxn02937_c0: 2-(Formamido)-N1-(5-phosphoribosyl)acetamidine cyclo-ligase (ADP-forming) | 5'-Phosphoribosylformylglycinamidine + ATP → AIR + ADP + Phosphate + H+ | cytosol | 6.3.3.1 | WP_086036444.1 | -
rxn00831_c0: Inosine 5'-monophosphate phosphohydrolase | H2O + IMP → Phosphate + Inosine | cytosol | 3.1.3.5, 3.1.3.99 | WP_086036067.1 | -
rxn00834_c0: IMP:NAD+ oxidoreductase | H2O + NAD + IMP ⇌ NADH + H+ + XMP | cytosol | 1.1.1.205 | WP_086036767.1 | -
rxn01961_c0: Xanthosine 5'-phosphate phosphohydrolase | H2O + XMP → Xanthosine + Phosphate | cytosol | 3.1.3.5 | WP_086036067.1 | -
rxn01649_c0: Xanthosine:orthophosphate ribosyltransferase | Phosphate + Xanthosine ⇌ XAN + Ribose 1-phosphate | cytosol | 2.4.2.-, 2.4.2.1 | WP_086035842.1 or WP_086035991.1 | -
rxn01985_c0: Deoxyinosine:orthophosphate ribosyltransferase | Deoxyinosine + Phosphate ⇌ HYXN + deoxyribose-1-phosphate | cytosol | 2.4.2.1, 2.4.2.4 | WP_086035842.1 or WP_086035991.1 | -
rxn00242_c0: guanosine-3',5'-bis(diphosphate) 3'-diphosphohydrolase | Guanosine 3',5'-bis(diphosphate) + H2O → GDP + PPi | cytosol | 3.1.7.2 | WP_086036870.1 | -
rxn00514_c0: Inosine 5'-triphosphate pyrophosphohydrolase | ITP + H2O → PPi + 2 H+ + IMP | cytosol | 3.6.1.-, 3.6.1.19, 3.6.1.8 | WP_086035815.1 | -
rxn00097_c0: ATP:AMP phosphotransferase | ATP + AMP + H+ ⇌ 2 ADP | cytosol | 2.7.4.3 | WP_086036512.1 | -
rxn05234_c0: 2'-Deoxyguanosine 5'-triphosphate:oxydized-thioredoxin 2'-oxidoreductase | GTP + trdrd → H2O + dGTP + trdox | cytosol | 1.17.4.2 | WP_157658870.1 or WP_086034857.1 | -
rxn01354_c0: dGTP:pyruvate 2-O-phosphotransferase | dGTP + Pyruvate ⇌ dGDP + Phosphoenolpyruvate + H+ | cytosol | 2.7.1.40 | WP_086035230.1 | -
rxn00840_c0: dATP:pyruvate 2-O-phosphotransferase | Pyruvate + dATP ⇌ Phosphoenolpyruvate + H+ + dADP | cytosol | 2.7.1.40 | WP_086035230.1 | -
rxn01127_c0: ATP:dAMP phosphotransferase | dAMP + ATP + H+ ⇌ ADP + dADP | cytosol | 2.7.4.11, 2.7.4.3 | WP_086036512.1 | -
rxn01509_c0: ATP:(d)GMP phosphotransferase | ATP + H+ + dGMP ⇌ ADP + dGDP | cytosol | 2.7.4.12, 2.7.4.8 | WP_086035666.1 | -
rxn01351_c0: 2'-Deoxyguanosine 5'-triphosphate diphosphohydrolase | H2O + dGTP → PPi + 2 H+ + dGMP | cytosol | 3.6.1.-, 3.6.1.19 | WP_086036150.1 | -
rxn01445_c0: 2'-Deoxyguanosine 5'-monophosphate phosphohydrolase | dGMP + H2O → Deoxyguanosine + Phosphate | cytosol | 3.1.3.5 | WP_086036067.1 | -
rxn05115_c0: 5-carboxyamino-1-(5-phospho-D-ribosyl)imidazole carboxymutase | 5-phosphoribosyl-5-carboxyaminoimidazole ⇌ 5'-Phosphoribosyl-4-carboxy-5-aminoimidazole | cytosol | 5.4.99.18 | WP_086036445.1 | -
rxn03147_c0: 1-(5-Phosphoribosyl)-5-amino-4-carboxyimidazole:L-aspartate ligase (ADP-forming) | 5'-Phosphoribosyl-4-carboxy-5-aminoimidazole + ATP + L-Aspartate → SAICAR + ADP + Phosphate + H+ | cytosol | 6.3.2.6 | WP_086035520.1 | -
rxn00775_c0: ADPribose ribophosphohydrolase | ADPribose + H2O → AMP + 2 H+ + ribose-5-phosphate | cytosol | 3.6.1.-, 3.6.1.13, 3.6.1.21 | WP_086034826.1 | -
rxn00304_c0: GTP:pyruvate 2-O-phosphotransferase | Pyruvate + GTP → GDP + Phosphoenolpyruvate + H+ | cytosol | 2.7.1.40 | WP_086035230.1 | -
rxn00303_c0: ATP:GTP 3'-diphosphotransferase | ATP + GTP → Guanosine 5'-triphosphate,3'-diphosphate + AMP + 2 H+ | cytosol | 2.7.6.5 | WP_086036870.1 | -
rxn00241_c0: GTP phosphohydrolase (vesicle-releasing) | H2O + GTP → Phosphate + GDP + H+ | cytosol | 3.6.1.15, 3.6.1.5, 3.6.5.1 | WP_086035676.1 | -
rxn01507_c0: 2'-Deoxyadenosine 5'-monophosphate phosphohydrolase | H2O + dAMP → Phosphate + Deoxyadenosine | cytosol | 3.1.3.5 | WP_086036067.1 | -
rxn00301_c0: GTP diphosphohydrolase (diphosphate-forming) | H2O + GTP → PPi + 2 H+ + GMP | cytosol | 3.6.1.19, 3.6.1.8 | WP_086036150.1 | -
rxn05233_c0: 2'-Deoxyguanosine 5'-diphosphate:oxidized-thioredoxin 2'-oxidoreductase | GDP + trdrd → H2O + dGDP + trdox | cytosol | 1.17.4.1 | WP_086035832.1 | -
rxn00063_c0: ATP diphosphohydrolase (diphosphate-forming) | H2O + ATP → PPi + AMP + 2 H+ | cytosol | 3.6.1.8 | WP_086036150.1 | -
rxn02518_c0: 2'-Deoxyinosine-5'-triphosphate pyrophosphohydrolase | dITP + H2O → dIMP + PPi + 2 H+ | cytosol | 3.6.1.-, 3.6.1.19 | WP_086035815.1 | -
rxn05232_c0: 2'-Deoxyadenosine 5'-triphosphate:oxydized-thioredoxin 2'-oxidoreductase | ATP + trdrd → H2O + dATP + trdox | cytosol | 1.17.4.2 | WP_157658870.1 or WP_086034857.1 | -
rxn04457_c0: rxn04457 | 5-Hydroxy-2-oxo-4-ureido-2,5-dihydro-1H-imidazole-5-carboxylate → (R)-Allantoin + CO2 | cytosol | - | - | -
rxn00237_c0: ATP:GDP phosphotransferase | ATP + GDP → ADP + GTP | cytosol | 2.7.4.6 | - | -